1089544.3 (emmamglass/ProbioticsAndWomensHealth): Biosynthesis of ansamycins
Organism: Amycolatopsis benzoatilytica AK 16/65
5 reactions and 14 genes.
The model file names no subsystems; reactions are grouped by the subsystem or pathway that their identifiers have in BiGG, VMH, KEGG or MetaCyc, so a group may be only a fragment of its pathway.
The model names genes by KEGG entries, such as apre:CNX65_16190. These are probably homologs, not this organism's own genes.

1. S-adenosyl-L-methionine:N-demethylansamitocin-P-3 N-methyltransferase, EC 2.1.1.-
   N-demethyl-AP-3 + S-Adenosyl-L-methionine <-> C15003P3 + S-Adenosyl-homocysteine + H+  (cytosol)
   Genes: apre:CNX65_16190 or ami:Amir_3182

2. UDP-glucose:N-demethylansamitocin-P-3 beta-D-glucosyltransferase, EC 2.4.1.-
   UDP-glucose + N-demethyl-AP-3 <-> AGP-3 + UDP  (cytosol)
   Genes: ami:Amir_3199

3. R09854
   N-desmethyl-4,5-desepoxy-maytansinol + Isobutyryl-CoA <-> N-demethyl--4,5-desepoxy-ansamitocin P-3 + CoA  (cytosol)
   Genes: ami:Amir_3191

4. rxn04442, EC 5.3.1.-
   Kanosamine 6-phosphate <-> Aminofructose 6-phosphate  (cytosol)
   Genes: aori:SD37_16560

5. 1-deoxy-1-imino-D-erythrose 4-phosphate synthase, EC 2.2.1.1
   Aminofructose 6-phosphate + ribose-5-phosphate <-> Iminoerythrose 4-phosphate + Sedoheptulose7-phosphate  (cytosol)
   Genes: apv:Apar_0129 or amq:AMETH_4518 or amyc:CU254_09235 or paut:Pdca_21470 or amyc:CU254_09240 or kal:KALB_4587 or paut:Pdca_21480 or rfa:A3L23_04943 or amyc:CU254_11740

Genes: apv:Apar_0129, amq:AMETH_4518, amyc:CU254_09235, paut:Pdca_21470, amyc:CU254_09240, kal:KALB_4587, paut:Pdca_21480, rfa:A3L23_04943, amyc:CU254_11740, apre:CNX65_16190, ami:Amir_3182, ami:Amir_3199, ami:Amir_3191, aori:SD37_16560